Terpenoid backbone biosynthesis in Lactobacillus crispatus
Subsystem of Lactobacillus crispatus strain UMNLC1 (Tjmoutinho/Lactobacillus), a genome-scale metabolic model of Lactobacillus crispatus. It holds 9 reactions and 8 genes.
The model file names no subsystems; reactions are grouped by the subsystem or pathway that their identifiers have in BiGG, VMH, KEGG or MetaCyc, so a group may be only a fragment of its pathway.

1. ATP:(R)-mevalonate 5-phosphotransferase, EC 2.7.1.36
   ATP + Mevalonic acid <-> ADP + H+ + 5-phosphomevalonate  (cytosol)
   Genes: 47770__SBML_DOTCSBML_DOT__peg_._468 or 47770__SBML_DOTCSBML_DOT__peg_._2102

2. ATP:(R)-5-phosphomevalonate phosphotransferase, EC 2.7.4.2
   ATP + H+ + 5-phosphomevalonate <-> ADP + 5-diphosphomevalonate  (cytosol)
   Genes: 47770__SBML_DOTCSBML_DOT__peg_._470

3. ATP:(R)-5-diphosphomevalonate carboxy-lyase (adding ATP; isopentenyl-diphosphate-forming), EC 4.1.1.33
   ATP + 5-diphosphomevalonate -> ADP + Phosphate + CO2 + Isopentenyldiphosphate  (cytosol)
   Genes: 47770__SBML_DOTCSBML_DOT__peg_._469

4. Isopentenyl-diphosphate delta3-delta2-isomerase, EC 5.3.3.2
   Isopentenyldiphosphate <-> DMAPP  (cytosol)
   Genes: 47770__SBML_DOTCSBML_DOT__peg_._471

5. Dimethylallyl-diphosphate:isopentenyl-diphosphate, EC 2.5.1.1
   Isopentenyldiphosphate + DMAPP -> PPi + H+ + Geranyldiphosphate  (cytosol)
   Genes: 47770__SBML_DOTCSBML_DOT__peg_._1525

6. Geranyl-diphosphate:isopentenyl-diphosphate geranyltrans-transferase, EC 2.5.1.10
   Isopentenyldiphosphate + Geranyldiphosphate -> PPi + H+ + Farnesyldiphosphate  (cytosol)
   Genes: 47770__SBML_DOTCSBML_DOT__peg_._1525 or 47770__SBML_DOTCSBML_DOT__peg_._1525

7. Undecaprenyl diphosphate synthase, EC 2.5.1.31
   8 Isopentenyldiphosphate + Farnesyldiphosphate <-> 8 PPi + 8 H+ + Bactoprenyl diphosphate  (cytosol)
   Genes: 47770__SBML_DOTCSBML_DOT__peg_._1460

8. (2E,6E)-farnesyl-diphosphate:isopentenyl-diphosphate farnesyltranstransferase (adding 3 isopentenyl units), EC 2.5.1.83
   3 Isopentenyldiphosphate + Farnesyldiphosphate -> 3 PPi + 3 H+ + all-trans-Hexaprenyl diphosphate  (cytosol)

9. (R)-Mevalonate:NAD+ oxidoreductase (CoA-acetylating), EC 1.1.1.88
   2 NAD + CoA + Mevalonic acid <-> 2 NADH + 2 H+ + HMG-CoA  (cytosol)
   Genes: 47770__SBML_DOTCSBML_DOT__peg_._43

Genes: 47770__SBML_DOTCSBML_DOT__peg_._471, 47770__SBML_DOTCSBML_DOT__peg_._469, 47770__SBML_DOTCSBML_DOT__peg_._468, 47770__SBML_DOTCSBML_DOT__peg_._2102, 47770__SBML_DOTCSBML_DOT__peg_._43, 47770__SBML_DOTCSBML_DOT__peg_._1525, 47770__SBML_DOTCSBML_DOT__peg_._470, 47770__SBML_DOTCSBML_DOT__peg_._1460